filtered-Reactions.tbl (DriesClose/Validation-PaRMMoSaHN): L-aspartate biosynthesis
Organism: an organism or community that the file does not name
7 reactions and 2 genes.

1. L-Aspartate:2-oxoglutarate aminotransferase, EC 2.6.1.1
   2-Oxoglutarate + L-Aspartate ⇌ L-Glutamate + Oxaloacetate  (cytosol)
   Genes: BPNJPA_14310

2. L-Phenylalanine:2-oxoglutarate aminotransferase, EC 2.6.1.1, 2.6.1.57, 2.6.1.27
   2-Oxoglutarate + L-Phenylalanine ⇌ L-Glutamate + Phenylpyruvate  (cytosol)
   Genes: BPNJPA_09290 or BPNJPA_14310

3. L-Tyrosine:2-oxoglutarate aminotransferase, EC 2.6.1.1
   2-Oxoglutarate + L-Tyrosine ⇌ L-Glutamate + p-hydroxyphenylpyruvate  (cytosol)
   Genes: BPNJPA_09290 or BPNJPA_14310

4. L-Cysteine:2-oxoglutarate aminotransferase, EC 2.6.1.1
   2-Oxoglutarate + L-Cysteine ⇌ L-Glutamate + Mercaptopyruvate  (cytosol)
   Genes: BPNJPA_14310

5. L-Cysteate:2-oxoglutarate aminotransferase, EC 2.6.1.1
   2-Oxoglutarate + L-Cysteate ⇌ L-Glutamate + 3-Sulfopyruvate  (cytosol)
   Genes: BPNJPA_14310

6. 3-Sulfino-L-alanine:2-oxoglutarate aminotransferase, EC 2.6.1.1
   2-Oxoglutarate + 3-Sulfinoalanine ⇌ L-Glutamate + 3-Sulfinopyruvate  (cytosol)
   Genes: BPNJPA_14310

7. L-erythro-4-Hydroxyglutamate:2-oxoglutarate aminotransferase, EC 2.6.1.1
   2-Oxoglutarate + (2S,4R)-2-amino-4-hydroxypentanedioate ⇌ L-Glutamate + (2R)-2-hydroxy-4-oxopentanedioate  (cytosol)
   Genes: BPNJPA_14310

Genes: BPNJPA_14310, BPNJPA_09290